Primary bile acid biosynthesis in Lactiplantibacillus plantarum
Subsystem of Lactobacillus plantarum strain FlyG9.2.5 (Tjmoutinho/Lactobacillus), a genome-scale metabolic model of Lactiplantibacillus plantarum. It holds 6 reactions and 5 genes.
The model file names no subsystems; reactions are grouped by the subsystem or pathway that their identifiers have in BiGG, VMH, KEGG or MetaCyc, so a group may be only a fragment of its pathway.

1. chenodeoxycholoyltaurine amidohydrolase, EC 3.5.1.24, 3.5.1.74
   H2O + Taurochenodeoxycholate <-> Taurine + Chenodiol  (cytosol)
   Genes: 1590_._611_._peg_._2288

2. Taurocholate amidohydrolase, EC 3.5.1.24
   H2O + Taurocholate <-> Taurine + Cholate  (cytosol)
   Genes: 1590_._611_._peg_._2288

3. Glycocholate amidohydrolase, EC 3.5.1.24
   H2O + Glycocholate <-> Glycine + Cholate  (cytosol)
   Genes: 1590_._611_._peg_._2288

4. Glycochenodeoxycholate amidohydrolase, EC 3.5.1.24
   H2O + Glycochenodeoxycholate <-> Glycine + Chenodiol  (cytosol)
   Genes: 1590_._611_._peg_._2288

5. 3alpha,7alpha,12alpha-trihydroxy-5beta-cholanoyl-CoA:propanoyl-CoA C-acyltransferase, EC 2.3.1.176
   Propionyl-CoA + Choloyl-CoA <-> CoA + 3alpha,7alpha,12alpha-Trihydroxy-5beta-24-oxocholestanoyl-CoA  (cytosol)
   Genes: 1590_._611_._peg_._1194 or 1590_._611_._peg_._1785 or 1590_._611_._peg_._2236 or 1590_._611_._peg_._2807

6. Propanoyl-CoA:acetyl-CoA C-acyltransferase, EC 2.3.1.176
   Propionyl-CoA + Chenodeoxycholoyl-CoA <-> CoA + 3alpha,7alpha-Dihydroxy-5beta-24-oxocholestanoyl-CoA  (cytosol)
   Genes: 1590_._611_._peg_._1194 or 1590_._611_._peg_._1785 or 1590_._611_._peg_._2236 or 1590_._611_._peg_._2807

Genes: 1590_._611_._peg_._2288, 1590_._611_._peg_._1194, 1590_._611_._peg_._1785, 1590_._611_._peg_._2236, 1590_._611_._peg_._2807